SRR9205796.asm1 (Gibbons-Lab/2021_microbiome_course_data): Exchange and demand reactions
Organism: an organism or community that the file does not name
242 reactions.

Boundary reactions, cytosol, leaves the system: P-Cresol; S-Adenosyl-4-methylthio-2-oxobutanoate; Lipoate (protein bound); Siroheme.

Boundary reactions, extracellular space, both ways: (S)-Propane-1,2-diol; 1,4-alpha-D-glucan; 2',3'-Cyclic AMP; 2',3'-Cyclic CMP; 2',3'-Cyclic GMP; 2',3'-Cyclic UMP; 2,5-diketo-D-gluconate; 2-Aminoethylphosphonate; 2-Dehydro-D-gluconate; N 2 methyl 3 5 dinitrophenyl 4 methyl 3 5 dinitroaniline; 2 methylpropanoic acid; 2-Phosphoglycolate; N N bis 3 5 dinitrotolyl amine; 3 AMP; 3 CMP; 3 methylbutanoic acid; 3 UMP; 4-Amino-5-hydroxymethyl-2-methylpyrimidine; 4-Hydroxy-benzyl alcohol; 4-Hydroxyphenylacetate; Trans 4 Hydroxy L proline; 4 Oxopentanoate; 5'-deoxyribose; 5-Methylthio-D-ribose; L-alanine-D-glutamate-meso-2,6-diaminoheptanedioate-D-alanine; L-alanine-D-glutamate-meso-2,6-diaminoheptanedioate; L-alanine-D-glutamate; L-alanine-L-glutamate; Alpha L Arabinan; L-Cysteate; 3 Hydroxy 10 phenyldecanoic acid; 3 Hydroxy 7 phenylheptanoic acid; 3 Hydroxy 6 phenylhexanoic acid; 3 Hydroxy 9 phenylnonanoic acid; 3 Hydroxy 8 phenyloctanoic acid; 3 Hydroxy 5 phenylpentanoic acic; 4-aminobenzoate-glutamate; L Arabinitol; Acetaldehyde; N-Acetyl-L-glutamate; R Acetoin; Acetamide; Adenine; D-Alanine; L-Alanine; Alginate 5 units of D mannuronate completelly acetylated; D-Allose; N-Acetyl-D-glucosamine(anhydrous)N-Acetylmuramic acid; D Arabinose; L-Arabinose; Alpha-L-Arabinan (3 subunits); L-Arginine; L-Asparagine; Arsenite; L-Aspartate; Biotin; Benzoate; Calcium; L-Carnosine; Cellobiose; Choline; Choline sulfate; Chsterol c; Citrate; Chloride; Carboxymycobactin T (R=8 carbon, final carbon is carboxyl group); CO2; Carbon monoxide; Coenzyme A; Co2+; L-Carnitine; Copper; L-Cysteine; 2,3-dihydroxybenzoate; DAMP; Decanoate (n-C10:0); DCMP; DGMP; DIMP C10H12N4O7P; Deoxyribose; DTMP; DUMP; 1-deoxy-D-xylulose; Enterochelin; Formaldehyde; Fe2+; Iron (Fe3+); Fe(III)dicitrate; 2-3-dihydroxybenzoylserine trimer-Fe-III; Ferrypyoverdine P putida KT2440 specific; Fe-enterobactin; Folate; D-Fructose; L-Fucose; Fumarate; Sn-Glycero-3-phosphocholine; Glycerophosphoglycerol; Glycerophosphoserine; Beta D-Galactose; D-Galactose; D-Galactarate; D-Galactonate; D Galactarate; Galactitol; D-Galacturonate; Glycolaldehyde; D-Glucose; D Gluconate; D-Glucuronate; L-Glutamine; L-Glutamate; Beta-1,3/1,4-glucan (Barley, n=4, Glc beta1->3,4 Glc); Beta-1,3/1,4-glucan (Barley, n=6, Glc beta1->3,4 Glc); Glycine; D-Glyceraldehyde; Glycine betaine; Glycerol 3-phosphate; Glycerol; Glycolate; Reduced glutathione; Guanine; Hydrogen; Hydrogen peroxide; H2O; Hydrogen sulfide; H+; Hydroxylamine; Bicarbonate; 3-[(3aS,4S,5R,7aS)-5-hydroxy-7a-methyl-1-oxo-octahydro-1H-indene-4-carboxylate; L-Histidine; Heptanoate; Hexanoate (n-C6:0); Isobutanol; L-Isoleucine; IMP; Indole; Myo-Inositol; Iron bound extracellular staphyloferrin A; Iron bound extracellular staphyloferrin B; Potassium; D-Lactate; L-Lactate; Lactose; L-Leucine; Lipoate; Laminaribiose; L-Lysine; L-Lyxose; M-Xylene; D-Malate.

Boundary reactions, extracellular space, both ways: L-Malate; Maltose; D-Mannose; Mannotetraose; Methanol; D-Methionine; L-Methionine; L methionine R oxide; L Methionine S oxide; Magnesium; Manganese; Molybdate; Methanesulfonate; Nitrogen; Ammonium; Nitrite; Nitrate; Nitric oxide; O2; Octadecenoate (n-C18:1); Octanoate (n-C8:0); Ornithine; Oxalate; P-methyltoluene; Phenylacetaldehyde; Phenethylamine; L-Phenylalanine; 10 Phenyldecanoic acid; 7 Phenylheptanoic acid; 6 Phenylhexanoic acid; Protoheme; 9 Phenylnonanoic acid; 8 Phenyloctanoic acid; 5 phenylvaleric acid; Phosphate; Pimelate; Diphosphate; L-Proline; L-Prolinylglycine; Pentanoate; Putrescine; Pyoverdine P putida specific; Raffinose; D-Ribose; Riboflavin C17H20N4O6; L-Rhamnose; Sulfur; Salicylate; Salmochelin-S4; Salmochelin-S4-Fe-III; D-Sorbitol; Selenate; D-Serine; L-Serine; Siroheme; Selenite; Sulfite; Sulfate; Spermidine; Staphyloferrin A; Staphyloferrin B; Succinate; Sucrose; D-tartrate; Taurine; Tetrathionate; Thiamin; L-Threonine; Thymine; 2 4 6 Trinitrotoluene; Toluene; Trehalose; L-Tryptophan; L-Tyrosine; UDP-N-acetyl-D-glucosamine; Undecaprenyl diphosphate; Undecaprenyl phosphate; Uracil; Urate; Urea; L-Valine; Xanthine; Xanthosine 5'-phosphate; Xylotriose; D-Xylose; Xylan (4 backbone units, 1 glcur side chain); Xylobiose; Zinc.